One subsystem of AGORA2 Clostridium botulinum E1 str BoNT E Beluga, a genome-scale metabolic model of Clostridium botulinum E1 str BoNT E Beluga, version 2.01: 4 reactions and 3 genes.

1. Dimethylallyltranstransferase, EC 2.5.1.1
   Dimethylallyl diphosphate + Isopentenyl diphosphate -> Geranyl diphosphate + Diphosphate  (cytosol)
   Genes: (g.2143.peg.625) and (g.2143.peg.625) and (g.2143.peg.625)

2. Geranyltranstransferase, EC 2.5.1.10
   Geranyl diphosphate + Isopentenyl diphosphate -> Farnesyl diphosphate + Diphosphate  (cytosol)
   Genes: ((g.2143.peg.625) and (g.2143.peg.625) and (g.2143.peg.625)) or ((g.2143.peg.625))

3. Farnesyltranstransferase, EC 2.5.1.29
   Farnesyl diphosphate + Isopentenyl diphosphate -> 2-trans,6-trans,10-trans-geranylgeranyl diphosphate(3-) + Diphosphate  (cytosol)
   Genes: g.2143.peg.625

4. Farnesyltranstransferase (Trans, Trans, Cis-Geranylgeranyl Diphosphate-Generating), EC 2.5.1.-
   Farnesyl diphosphate + Isopentenyl diphosphate -> Diphosphate + trans,trans,cis-Geranylgeranyl diphosphate  (cytosol)
   Genes: g.2143.peg.3513 or g.2143.peg.1082

Subsystem: Cholesterol metabolism